One subsystem of GCA_000018045.1 (dienerlab/2026_strain_course), a genome-scale metabolic model of an organism or community that the file does not name: 51 reactions and 6 genes.

1. sn-Glycerol-3-phosphate:NAD+ 2-oxidoreductase, EC 1.1.1.94
   H+ + NADH + Glycerone-phosphate → NAD + Glycerol-3-phosphate  (cytosol)
   Genes: CP000822_1_4203

2. Acyl-CoA:sn-glycerol-3-phosphate 2-O-acyltransferase, EC 2.3.1.15
   Glycerol-3-phosphate + Acyl-CoA → CoA + 2-Acyl-sn-glycerol 3-phosphate  (cytosol)
   Genes: CP000822_1_3226 or CP000822_1_3700

3. Acyl-CoA:2-acyl-sn-glycerol-3-phosphate O-acyltransferase, EC 2.3.1.51
   Acyl-CoA + 2-Acyl-sn-glycerol 3-phosphate → H+ + CoA + 1,2-diacyl-sn-glycerol 3-phosphate  (cytosol)
   Genes: CP000822_1_2620 or CP000822_1_3668

4. CTP:phosphatidate cytidyltransferase, EC 2.7.7.41
   CTP + 1,2-diacyl-sn-glycerol 3-phosphate ⇌ PPi + H+ + CDP-diacylglycerol  (cytosol)
   Genes: CP000822_1_2652

5. glycerol-3-phosphate acyltransferase (C12:0), EC 2.3.1.15
   Glycerol-3-phosphate + Dodecanoyl-ACP → ACP + 1-dodecanoyl-sn-glycerol 3-phosphate  (cytosol)
   Genes: CP000822_1_3226 or CP000822_1_3700

6. 1-tetradecanoyl-sn-glycerol 3-phosphate O-acyltransferase (n-C14:0), EC 2.3.1.51
   H+ + Myristoyl-ACP + 1-tetradecanoyl-sn-glycerol 3-phosphate ⇌ ACP + 1,2-ditetradecanoyl-sn-glycerol 3-phosphate  (cytosol)
   Genes: CP000822_1_2620 or CP000822_1_3668

7. glycerol-3-phosphate acyltransferase (C14:0), EC 2.3.1.15
   Glycerol-3-phosphate + Myristoyl-ACP ⇌ ACP + 1-tetradecanoyl-sn-glycerol 3-phosphate  (cytosol)
   Genes: CP000822_1_3226 or CP000822_1_3700

8. myristoyl-1-acylglycerol-3-phosphate O-acyltransferase, EC 2.3.1.51
   H+ + Myristoyl-CoA + 1-tetradecanoyl-sn-glycerol 3-phosphate → CoA + 1,2-ditetradecanoyl-sn-glycerol 3-phosphate  (cytosol)
   Genes: CP000822_1_2620 or CP000822_1_3668

9. CDP-diacylglycerol synthetase (n-C14:0), EC 2.7.7.41
   CTP + 1,2-ditetradecanoyl-sn-glycerol 3-phosphate → PPi + H+ + CDP-1,2-ditetradecanoylglycerol  (cytosol)
   Genes: CP000822_1_2652

10. 1-tetradecanoyl-sn-glycerol 3-phosphate O-acyltransferase (n-C12:0), EC 2.3.1.51
   H+ + Dodecanoyl-ACP + 1-dodecanoyl-sn-glycerol 3-phosphate → ACP + 1,2-didodecanoyl-sn-glycerol 3-phosphate  (cytosol)
   Genes: CP000822_1_2620 or CP000822_1_3668

11. CDP-diacylglycerol synthetase (n-C12:0), EC 2.7.7.41
   CTP + 1,2-didodecanoyl-sn-glycerol 3-phosphate → PPi + H+ + CDP-1,2-didodecanoylglycerol  (cytosol)
   Genes: CP000822_1_2652

12. glycerol-3-phosphate acyltransferase (C14:1), EC 2.3.1.15
   H+ + Glycerol-3-phosphate + Tetradecenoyl-ACP → ACP + 1-tetradec-7-enoyl-sn-glycerol 3-phosphate  (cytosol)
   Genes: CP000822_1_3226 or CP000822_1_3700

13. 1-tetradec-7-enoyl-sn-glycerol 3-phosphate O-acyltransferase (n-C14:1), EC 2.3.1.51
   Tetradecenoyl-ACP + 1-tetradec-7-enoyl-sn-glycerol 3-phosphate → ACP + 1,2-ditetradec-7-enoyl-sn-glycerol 3-phosphate  (cytosol)
   Genes: CP000822_1_2620 or CP000822_1_3668

14. CDP-diacylglycerol synthetase (n-C14:1), EC 2.7.7.41
   CTP + 1,2-ditetradec-7-enoyl-sn-glycerol 3-phosphate → PPi + H+ + CDP-1,2-ditetradec-7-enoylglycerol  (cytosol)
   Genes: CP000822_1_2652

15. glycerol-3-phosphate acyltransferase (C16:0), EC 2.3.1.15
   H+ + Glycerol-3-phosphate + Palmitoyl-ACP → ACP + 1-hexadecanoyl-sn-glycerol 3-phosphate  (cytosol)
   Genes: CP000822_1_3226 or CP000822_1_3700

16. 1-hexadecanoyl-sn-glycerol 3-phosphate O-acyltransferase (n-C16:0), EC 2.3.1.51
   Palmitoyl-ACP + 1-hexadecanoyl-sn-glycerol 3-phosphate → ACP + 1,2-dihexadecanoyl-sn-glycerol 3-phosphate  (cytosol)
   Genes: CP000822_1_2620 or CP000822_1_3668

17. CDP-diacylglycerol synthetase (n-C16:0), EC 2.7.7.41
   CTP + 1,2-dihexadecanoyl-sn-glycerol 3-phosphate → PPi + H+ + CDP-1,2-dihexadecanoylglycerol  (cytosol)
   Genes: CP000822_1_2652

18. glycerol-3-phosphate: acyl-coa acyltransferase (16:0), EC 2.3.1.15
   CoA + 1-hexadecanoyl-sn-glycerol 3-phosphate → H+ + Glycerol-3-phosphate + Palmitoyl-CoA  (cytosol)
   Genes: CP000822_1_3226 or CP000822_1_3700

19. glycerol-3-phosphate acyltransferase (C16:1), EC 2.3.1.15
   H+ + Glycerol-3-phosphate + Hexadecenoyl-ACP → ACP + 1-hexadec-9-enoyl-sn-glycerol 3-phosphate  (cytosol)
   Genes: CP000822_1_3226 or CP000822_1_3700

20. 1-hexadec-7-enoyl-sn-glycerol 3-phosphate O-acyltransferase (n-C16:1), EC 2.3.1.51
   Hexadecenoyl-ACP + 1-hexadec-9-enoyl-sn-glycerol 3-phosphate → ACP + 1,2-dihexadec-9-enoyl-sn-glycerol 3-phosphate  (cytosol)
   Genes: CP000822_1_2620 or CP000822_1_3668

21. CDP-diacylglycerol synthetase (n-C16:1), EC 2.7.7.41
   CTP + 1,2-dihexadec-9-enoyl-sn-glycerol 3-phosphate → PPi + H+ + CDP-1,2-dihexadec-9-enoylglycerol  (cytosol)
   Genes: CP000822_1_2652

22. glycerol-3-phosphate acyltransferase (C18:0), EC 2.3.1.15
   Glycerol-3-phosphate + Octadecanoyl-ACP → ACP + 1-octadecanoyl-sn-glycerol 3-phosphate  (cytosol)
   Genes: CP000822_1_3226 or CP000822_1_3700

23. 1-octadecanoyl-sn-glycerol 3-phosphate O-acyltransferase (n-C18:0), EC 2.3.1.51
   H+ + Octadecanoyl-ACP + 1-octadecanoyl-sn-glycerol 3-phosphate → ACP + 1,2-dioctadecanoyl-sn-glycerol 3-phosphate  (cytosol)
   Genes: CP000822_1_2620 or CP000822_1_3668

24. CDP-diacylglycerol synthetase (n-C18:0), EC 2.7.7.41
   CTP + 1,2-dioctadecanoyl-sn-glycerol 3-phosphate → PPi + H+ + CDP-1,2-dioctadecanoylglycerol  (cytosol)
   Genes: CP000822_1_2652

25. stearoyl-1-acylglycerol-3-phosphate O-acyltransferase, EC 2.3.1.51
   H+ + strcoa + 1-octadecanoyl-sn-glycerol 3-phosphate → CoA + 1,2-dioctadecanoyl-sn-glycerol 3-phosphate  (cytosol)
   Genes: CP000822_1_2620 or CP000822_1_3668

26. glycerol-3-phosphate acyltransferase (C18:1), EC 2.3.1.15
   H+ + Glycerol-3-phosphate + Octadecenoyl-ACP → ACP + 1-octadec-11-enoyl-sn-glycerol 3-phosphate  (cytosol)
   Genes: CP000822_1_3226 or CP000822_1_3700

27. 1-octadec-7-enoyl-sn-glycerol 3-phosphate O-acyltransferase (n-C18:1), EC 2.3.1.51
   Octadecenoyl-ACP + 1-octadec-11-enoyl-sn-glycerol 3-phosphate → ACP + 1,2-dioctadec-11-enoyl-sn-glycerol 3-phosphate  (cytosol)
   Genes: CP000822_1_2620 or CP000822_1_3668

28. CDP-diacylglycerol synthetase (n-C18:1), EC 2.7.7.41
   CTP + 1,2-dioctadec-11-enoyl-sn-glycerol 3-phosphate → PPi + H+ + CDP-1,2-dioctadec-11-enoylglycerol  (cytosol)
   Genes: CP000822_1_2652

29. myristoyl-glycerol-3-phosphate O-acyltransferase, EC 2.3.1.15
   Glycerol-3-phosphate + Myristoyl-CoA → CoA + 1-tetradecanoyl-sn-glycerol 3-phosphate  (cytosol)
   Genes: CP000822_1_3226 or CP000822_1_3700

30. acyl-CoA:sn-glycerol-3-phosphate 1-O-acyltransferase, EC 2.3.1.15
   Glycerol-3-phosphate + strcoa → CoA + 1-octadecanoyl-sn-glycerol 3-phosphate  (cytosol)
   Genes: CP000822_1_3226 or CP000822_1_3700

31. isoheptadecanoyl-glycerol-3-phosphate O-acyltransferase, EC 2.3.1.15
   Glycerol-3-phosphate + fa11coa → CoA + 1-isoheptadecanoyl-sn-glycerol 3-phosphate  (cytosol)
   Genes: CP000822_1_3226 or CP000822_1_3700

32. isoheptadecanoyl-1-acylglycerol-3-phosphate O-acyltransferase, EC 2.3.1.51
   fa11coa + 1-isoheptadecanoyl-sn-glycerol 3-phosphate → H+ + CoA + 1,2-diisoheptadecanoyl-sn-glycerol 3-phosphate  (cytosol)
   Genes: CP000822_1_2620 or CP000822_1_3668

33. isoheptadecanoyl-phosphatidate cytidylyltransferase, EC 2.7.7.41
   CTP + 1,2-diisoheptadecanoyl-sn-glycerol 3-phosphate ⇌ PPi + H+ + CDP-1,2-diisoheptadecanoylglycerol  (cytosol)
   Genes: CP000822_1_2652

34. anteisoheptadecanoyl-glycerol-3-phosphate O-acyltransferase, EC 2.3.1.15
   Glycerol-3-phosphate + fa12coa → CoA + 1-anteisoheptadecanoyl-sn-glycerol 3-phosphate  (cytosol)
   Genes: CP000822_1_3226 or CP000822_1_3700

35. anteisoheptadecanoyl-1-acylglycerol-3-phosphate O-acyltransferase, EC 2.3.1.51
   fa12coa + 1-anteisoheptadecanoyl-sn-glycerol 3-phosphate → H+ + CoA + 1,2-dianteisoheptadecanoyl-sn-glycerol 3-phosphate  (cytosol)
   Genes: CP000822_1_2620 or CP000822_1_3668

36. anteisoheptadecanoyl-phosphatidate cytidylyltransferase, EC 2.7.7.41
   CTP + 1,2-dianteisoheptadecanoyl-sn-glycerol 3-phosphate ⇌ PPi + H+ + CDP-1,2-dianteisoheptadecanoylglycerol  (cytosol)
   Genes: CP000822_1_2652

37. isotetradecanoyl-glycerol-3-phosphate O-acyltransferase, EC 2.3.1.15
   Glycerol-3-phosphate + fa1coa → CoA + 1-isotetradecanoyl-sn-glycerol 3-phosphate  (cytosol)
   Genes: CP000822_1_3226 or CP000822_1_3700

38. isotetradecanoyl-1-acylglycerol-3-phosphate O-acyltransferase, EC 2.3.1.51
   fa1coa + 1-isotetradecanoyl-sn-glycerol 3-phosphate → H+ + CoA + 1,2-diisotetradecanoyl-sn-glycerol 3-phosphate  (cytosol)
   Genes: CP000822_1_2620 or CP000822_1_3668

39. isotetradecanoyl-phosphatidate cytidylyltransferase, EC 2.7.7.41
   CTP + 1,2-diisotetradecanoyl-sn-glycerol 3-phosphate ⇌ PPi + H+ + CDP-1,2-diisotetradecanoylglycerol  (cytosol)
   Genes: CP000822_1_2652

40. isopentadecanoyl-glycerol-3-phosphate O-acyltransferase, EC 2.3.1.15
   Glycerol-3-phosphate + fa3coa → CoA + 1-isopentadecanoyl-sn-glycerol 3-phosphate  (cytosol)
   Genes: CP000822_1_3226 or CP000822_1_3700

41. isopentadecanoyl-1-acylglycerol-3-phosphate O-acyltransferase, EC 2.3.1.51
   fa3coa + 1-isopentadecanoyl-sn-glycerol 3-phosphate → H+ + CoA + 1,2-diisopentadecanoyl-sn-glycerol 3-phosphate  (cytosol)
   Genes: CP000822_1_2620 or CP000822_1_3668

42. isopentadecanoyl-phosphatidate cytidylyltransferase, EC 2.7.7.41
   CTP + 1,2-diisopentadecanoyl-sn-glycerol 3-phosphate ⇌ PPi + H+ + CDP-1,2-diisopentadecanoylglycerol  (cytosol)
   Genes: CP000822_1_2652

43. anteisopentadecanoyl-glycerol-3-phosphate O-acyltransferase, EC 2.3.1.15
   Glycerol-3-phosphate + fa4coa → CoA + 1-anteisopentadecanoyl-sn-glycerol 3-phosphate  (cytosol)
   Genes: CP000822_1_3226 or CP000822_1_3700

44. anteisopentadecanoyl-1-acylglycerol-3-phosphate O-acyltransferase, EC 2.3.1.51
   fa4coa + 1-anteisopentadecanoyl-sn-glycerol 3-phosphate → H+ + CoA + 1,2-dianteisopentadecanoyl-sn-glycerol 3-phosphate  (cytosol)
   Genes: CP000822_1_2620 or CP000822_1_3668

45. anteisopentadecanoyl-phosphatidate cytidylyltransferase, EC 2.7.7.41
   CTP + 1,2-dianteisopentadecanoyl-sn-glycerol 3-phosphate ⇌ PPi + H+ + CDP-1,2-dianteisopentadecanoylglycerol  (cytosol)
   Genes: CP000822_1_2652

46. isohexadecanoyl-glycerol-3-phosphate O-acyltransferase, EC 2.3.1.15
   Glycerol-3-phosphate + fa6coa → CoA + 1-isohexadecanoyl-sn-glycerol 3-phosphate  (cytosol)
   Genes: CP000822_1_3226 or CP000822_1_3700

47. isohexadecanoyl-1-acylglycerol-3-phosphate O-acyltransferase, EC 2.3.1.51
   fa6coa + 1-isohexadecanoyl-sn-glycerol 3-phosphate → H+ + CoA + 1,2-diisohexadecanoyl-sn-glycerol 3-phosphate  (cytosol)
   Genes: CP000822_1_2620 or CP000822_1_3668

48. isohexadecanoyl-phosphatidate cytidylyltransferase, EC 2.7.7.41
   CTP + 1,2-diisohexadecanoyl-sn-glycerol 3-phosphate ⇌ PPi + H+ + CDP-1,2-diisohexadecanoylglycerol  (cytosol)
   Genes: CP000822_1_2652

49. palmitoyl-1-acylglycerol-3-phosphate O-acyltransferase, EC 2.3.1.51
   Palmitoyl-CoA + 1-hexadecanoyl-sn-glycerol 3-phosphate → CoA + 1,2-dihexadecanoyl-sn-glycerol 3-phosphate  (cytosol)
   Genes: CP000822_1_2620 or CP000822_1_3668

50. sn-Glycerol-3-phosphate:NADP+ 2-oxidoreductase, EC 1.1.1.94
   H+ + NADPH + Glycerone-phosphate → NADP + Glycerol-3-phosphate  (cytosol)
   Genes: CP000822_1_4203

51. CDP-2-O-(3'-hydroxy)geranyl-3-O-geranyl-sn-glycerol synthase, EC 2.7.7.41
   CTP + 2-O-(3’-hydroxy)geranyl-3-O-geranyl-sn-glycerol → PPi + CDP-2-O-(3’-hydroxy)geranyl-3-O-geranyl-sn-glycerol  (cytosol)
   Genes: CP000822_1_2652

Subsystem: CDP-diacylglycerol biosynthesis II